No description (dengxiao01/model_contorl), a genome-scale metabolic model of Methanosarcina acetivorans C2A: subsystems with one or two reactions
The model file names no subsystems; reactions are grouped by the subsystem or pathway that their identifiers have in BiGG, VMH, KEGG or MetaCyc, so a group may be only a fragment of its pathway.

Glutamate metabolism
- L-glutamine + H2O <-> NH4(+) + L-glutamate in the generic compartment 1. mnxr100030 (EC 1.4.1.13, 1.4.1.14, 1.4.7.1, 2.4.2.14, 3.5.1.2, 3.5.1.38, 4.3.3.6, 6.3.4.2, 6.3.5.2, 6.3.5.4, 6.3.5.5, 6.3.5.7), encoded by hisH;MA_0913 or pdxT;MA_1566 or purQ;MA_1963.

Lipid & Cell Wall Metabolism
- diphosphate + sn-3-O-(geranylgeranyl)glycerol 1-phosphate <-> sn-glycerol 1-phosphate + (2E,6E,10E)-geranylgeranyl diphosphate in the generic compartment 1. mnxr100116 (EC 2.5.1.41), encoded by MA_RS20705 [MA_3969].
- NADH + H(+) + dihydroxyacetone phosphate <-> sn-glycerol 1-phosphate + NAD(+) in the generic compartment 1. mnxr99843 (EC 1.1.1.261), encoded by egsA;gldA;MA_3686.

Biosynthesis of steroids
- dimethylallyl diphosphate <-> isopentenyl diphosphate in the generic compartment 1. mnxr100796 (EC 5.3.3.2), encoded by fni;idi;MA_0604.

Citric Acid Cycle
- NADH + H(+) + oxaloacetate <-> (S)-malate + NAD(+) in the generic compartment 1. mnxr101439 (EC 1.1.1.27, 1.1.1.299, 1.1.1.37, 1.1.1.82), encoded by mdh;MA_0819.
- (S)-malate <-> fumarate + H2O in the generic compartment 1. mnxr99705 (EC 4.2.1.2), encoded by fumC;MA_1001.

Amino acid metabolism: Proline and Arginine metabolism
- N-acetyl-L-glutamate + L-ornithine <-> L-glutamate + N(2)-acetyl-L-ornithine in the generic compartment 1. mnxr102221 (EC 2.3.1.35), encoded by argJ;MA_3564.
- N-acetyl-L-glutamate 5-semialdehyde + L-glutamate <-> 2-oxoglutarate + N(2)-acetyl-L-ornithine in the generic compartment 1. mnxr95388 (EC 2.6.1.11), encoded by argD;MA_0119.

Amino Acid Metabolism
- NADH + (S)-1-pyrroline-5-carboxylate + 2 H(+) <-> L-proline + NAD(+) in the generic compartment 1. mnxr102303 (EC 1.5.1.2, 1.5.99.8), encoded by proC;MA_4102.

Alternate Carbon Metabolism
- 2-phosphoglycolate + H2O <-> glycolate + phosphate in the generic compartment 1. mnxr102543 (EC 3.1.3.18, 3.1.3.29, 5.4.2.4), encoded by MA_RS18510 [MA_3544].

Glycolysis/Gluconeogenesis/Entner-Doudoroff pathway
- (2R)-2-phosphoglycerate <-> (2R)-3-phosphoglycerate in the generic compartment 1. mnxr102547 (EC 5.4.2.1, 5.4.2.11, 5.4.2.12), encoded by apgM;MA_0132 or gpmA;MA_2400 or gpmI1;MA_2671 or gpmI2;MA_4007.

Coenzyme M Biosynthesis
- CO2 + sulfoacetaldehyde <-> H(+) + 3-sulfopyruvate in the generic compartment 1. mnxr104480 (EC 4.1.1.79), encoded by comDE;MA_3298.

Threonine and Lysine Metabolism
- O-phospho-L-homoserine + H2O <-> L-threonine + phosphate in the generic compartment 1. mnxr104846 (EC 4.2.3.1, 4.2.99.2), encoded by thrC;MA_1610.

Tyrosine metabolism
- CO2 + tyramine <-> H(+) + L-tyrosine in the generic compartment 1. mnxr104990 (EC 4.1.1.25, 4.1.1.28), encoded by mfnA;MA_0006.

Methanogenesis
- 5-Formyl-5,6,7,8-tetrahydromethanopterin <-> 2 H(+) + 5,10-methenyl-5,6,7,8-tetrahydromethanopterin + H2O in the generic compartment 1. mnxr108189 (EC 3.5.4.27), encoded by mch;MA_1710.

Cofactor biosynthesis: Thiamine (B1)
- (S)-S-adenosyl-L-methionine + 5-amino-1-(5-phospho-beta-D-ribosyl)imidazole <-> 5'-deoxyadenosine + 4-amino-2-methyl-5-(phosphooxymethyl)pyrimidine + 3 H(+) + formate + CO + L-methionine in the generic compartment 1. mnxr108194 (EC 4.1.99.17), encoded by thiC1;MA_1790 or thiC2;MA_4329.

Pentose phosphate pathway
- D-ribulose 5-phosphate + formaldehyde <-> D-arabino-hex-3-ulose 6-phosphate in the generic compartment 1. mnxr109495 (EC 4.1.2.43), encoded by fae-hps;MA_4608.

coenzyme B/coenzyme M regeneration I (methanophenazine-dependent)
- H2 + methanophenazine <-> dihydromethanophenazine in the generic compartment 1. mnxr112538 (EC 1.12.2.-, 1.12.98.3), encoded by fpoH;MA_1499.

coenzyme M biosynthesis II
- O-phospho-L-serine + H(+) + sulfite <-> L-cysteate + phosphate in the generic compartment 1. mnxr112949 (EC 2.5.1.76), encoded by MA_RS17200 [MA_3297].

S-methyl-5'-thioadenosine degradation III
- S-methyl-5'-thioadenosine + H(+) + H2O <-> S-methyl-5'-thioinosine + NH4(+) in the generic compartment 1. mnxr113074 (EC 3.5.4.31), encoded by dadD;MA_1276.
- S-methyl-5-thio-alpha-D-ribose 1-phosphate + hypoxanthine <-> S-methyl-5'-thioinosine + phosphate in the generic compartment 1. mnxr113082 (EC 2.4.2.44), encoded by mtnP [MA_1409].

Amino acid metabolism: Lysine biosynthesis
- (2S,4S)-4-hydroxy-2,3,4,5-tetrahydrodipicolinate + H(+) + H2O <-> pyruvate + L-aspartate 4-semialdehyde in the generic compartment 1. mnxr113514 (EC 4.3.3.7), encoded by dapA;MA_4473.
- (2S,4S)-4-hydroxy-2,3,4,5-tetrahydrodipicolinate + H(+) + NADPH <-> (S)-2,3,4,5-tetrahydrodipicolinate + NADP(+) + H2O in the generic compartment 1. mnxr148597 (EC 1.17.1.8), encoded by dapB;MA_4474.

6-hydroxymethyl-dihydropterin diphosphate biosynthesis II (Methanocaldococcus)
- GTP + H2O <-> diphosphate + H(+) + 7,8-dihydroneopterin 2',3'-cyclic phosphate + formate in the generic compartment 1. mnxr113703 (EC 3.5.4.39), encoded by mptA;MA_4517.

Thiamine metabolism
- 4-amino-2-methyl-5-(diphosphooxymethyl)pyrimidine + 2 H(+) + 2-(2-carboxy-4-methylthiazol-5-yl)ethyl phosphate <-> diphosphate + CO2 + thiamine phosphate in the generic compartment 1. mnxr114031 (EC 2.5.1.3), encoded by thiE;MA_2722.

methanofuran biosynthesis
- 2 D-glyceraldehyde 3-phosphate <-> 4-(hydroxymethyl)-2-furancarboxaldehyde phosphate + phosphate + 2 H2O in the generic compartment 1. mnxr114244 (EC 4.2.3.153), encoded by mfnB;MA_4436.

thiamine diphosphate biosynthesis I (E. coli)
- 4-amino-2-methyl-5-(diphosphooxymethyl)pyrimidine + 2 H(+) + 2-[(2R,5Z)-2-carboxy-4-methylthiazol-5(2H)-ylidene]ethyl phosphate <-> diphosphate + CO2 + thiamine phosphate in the generic compartment 1. mnxr114610 (EC 2.5.1.3), encoded by thiE;MA_2722.

guanylyl molybdenum cofactor biosynthesis
- GTP + Mo-molybdopterin + H(+) <-> Mo-molybdopterin guanine dinucleotide + diphosphate in the generic compartment 1. mnxr114873 (EC 2.7.7.77), encoded by mobA;MA_1977.

Pyruvate metabolism/TCA Reactions
- oxaloacetate + phosphate <-> hydrogencarbonate + phosphoenolpyruvate in the generic compartment 1. mnxr116110 (EC 4.1.1.31), encoded by ppcA;MA_2690.

archaetidylserine and archaetidylethanolamine biosynthesis
- CO2 + archaetidylethanolamine <-> H(+) + archaetidylserine in the generic compartment 1. mnxr116596, encoded by asd;MA_0115.

molybdenum cofactor biosynthesis
- (8S)-3',8-cyclo-7,8-dihydroguanosine 5'-triphosphate <-> cyclic pyranopterin phosphate + diphosphate in the generic compartment 1. mnxr121181 (EC 4.6.1.17), encoded by moaC;MA_1168.

Cell Envelope Biosynthesis
- alpha-D-glucosamine 6-phosphate + L-glutamate <-> beta-D-fructose 6-phosphate + L-glutamine in the generic compartment 1. mnxr144996 (EC 2.6.1.16), encoded by glmS;MA_3023.
- alpha-D-glucosamine 6-phosphate <-> alpha-D-glucosamine 1-phosphate in the generic compartment 1. mnxr188639 (EC 5.4.2.10), encoded by glmM;pmmB;MA_3024.

Cysteine and methionine metabolism
- acetyl-CoA + L-homoserine <-> CoA + O-acetyl-L-homoserine in the generic compartment 1. mnxr145261 (EC 2.3.1.31), encoded by metXA;metA;MA_2714.

Oxidative Phosphorylation
- diphosphate + H2O <-> H(+) + 2 phosphate in the generic compartment 1. mnxr145285 (EC 3.1.3.1, 3.1.3.2, 3.6.1.1, 3.6.2.1), encoded by ppa;MA_2676.

Calvin-Benson-Bassham cycle
- D-ribulose 5-phosphate <-> aldehydo-D-ribose 5-phosphate in the generic compartment 1. mnxr146354 (EC 5.3.1.6, 5.3.1.9), encoded by rpiA;MA_1683.

Glycine, serine and threonine metabolism
- (1S,2R)-1-C-(indol-3-yl)glycerol 3-phosphate + L-serine <-> D-glyceraldehyde 3-phosphate + L-tryptophan + H2O in the generic compartment 1. mnxr146414 (EC 4.2.1.20), encoded by trpA;MA_2990 or trpB1;MA_2991 or trpB2;MA_3198.
- O-phospho-L-serine + 2-oxoglutarate <-> 3-phosphooxypyruvate + L-glutamate in the generic compartment 1. mnxr162393 (EC 2.6.1.52), encoded by serC;MA_2304.

arsenate detoxification I (glutaredoxin)
- (S)-S-adenosyl-L-methionine + arsenite <-> S-adenosyl-L-homocysteine + H(+) + methylarsonate in the generic compartment 1. mnxr149314 (EC 2.1.1.137), encoded by arsM;MA_3783.
- (S)-S-adenosyl-L-methionine + methylarsonous acid <-> S-adenosyl-L-homocysteine + 2 H(+) + dimethylarsinate in the generic compartment 1. mnxr149316 (EC 2.1.1.137), encoded by arsM;MA_3783.

Valine, leucine and isoleucine biosynthesis
- acetyl-CoA + pyruvate + H2O <-> (3R)-citramalate + H(+) + CoA in the generic compartment 1. mnxr149906 (EC 2.3.1.182, 2.3.3.13), encoded by cimA;MA_3793.

superpathway of adenosylcobalamin salvage from cobinamide I
- adenosylcob(III)inamide-GDP + alpha-ribazole 5'-phosphate <-> GMP + H(+) + adenosylcob(III)alamin 5'-phosphate in the generic compartment 1. mnxr151023 (EC 2.7.8.26), encoded by cobS;MA_0939.

pyridoxal 5'-phosphate biosynthesis II
- pyridoxal 5'-phosphate + H(+) + L-glutamate + phosphate + 3 H2O <-> L-glutamine + aldehydo-D-ribose 5-phosphate + D-glyceraldehyde 3-phosphate in the generic compartment 1. mnxr151980 (EC 4.3.3.6), encoded by pdxS;pyrOA;MA_1567 or pdxT;MA_1566.

Biomass and maintenance functions
- H(+) + ADP + phosphate <-> ATP + H2O in the generic compartment 1. mnxr153054 (EC 2.3.1.193, 2.7.1.1, 2.7.1.2, 2.7.11.24, 3.1.3.1, 3.1.3.2, 3.1.3.29, 3.4.21.53, 3.6.1.-, 3.6.1.15, 3.6.1.3, 3.6.1.5, 3.6.1.8, 3.6.2.1, 3.6.3.1, 3.6.3.10, 3.6.3.11, 3.6.3.12, 3.6.3.14, 3.6.3.15, 3.6.3.16, 3.6.3.17, 3.6.3.18, 3.6.3.19, 3.6.3.2, 3.6.3.20, 3.6.3.21, 3.6.3.22, 3.6.3.23, 3.6.3.24, 3.6.3.25, 3.6.3.26, 3.6.3.27, 3.6.3.28, 3.6.3.29, 3.6.3.3, 3.6.3.30, 3.6.3.31, 3.6.3.32, 3.6.3.33, 3.6.3.34, 3.6.3.35, 3.6.3.36, 3.6.3.37, 3.6.3.38, 3.6.3.39, 3.6.3.4, 3.6.3.40, 3.6.3.41, 3.6.3.42, 3.6.3.43, 3.6.3.44, 3.6.3.46, 3.6.3.47, 3.6.3.48, 3.6.3.49, 3.6.3.5, 3.6.3.50, 3.6.3.51, 3.6.3.52, 3.6.3.53, 3.6.3.54, 3.6.3.55, 3.6.3.6, 3.6.3.7, 3.6.3.8, 3.6.3.9, 3.6.4.1, 3.6.4.10, 3.6.4.11, 3.6.4.12, 3.6.4.13, 3.6.4.2, 3.6.4.3, 3.6.4.4, 3.6.4.5, 3.6.4.6, 3.6.4.7, 3.6.4.8, 3.6.4.9, 5.6.1.1, 5.6.1.7, 5.6.1.8, 7.1.2.1, 7.1.2.2, 7.6.2.1, 7.6.2.2), encoded by hel308;MA_3203.

factor 420 biosynthesis
- (S)-S-adenosyl-L-methionine + 5-amino-6-(D-ribitylamino)uracil + L-tyrosine <-> 5'-deoxyadenosine + 5-amino-5-(4-hydroxybenzyl)-6-(D-ribitylimino)-5,6-dihydrouracil + 2-iminoacetate + H(+) + L-methionine in the generic compartment 1. mnxr170448 (EC 2.5.1.147), encoded by cofH1;MA_1490 or cofH2;MA_1489.
- (S)-S-adenosyl-L-methionine + 5-amino-5-(4-hydroxybenzyl)-6-(D-ribitylimino)-5,6-dihydrouracil <-> 5'-deoxyadenosine + 7,8-didemethyl-8-hydroxy-5-deazariboflavin + H(+) + NH4(+) + L-methionine in the generic compartment 1. mnxr192465 (EC 4.3.1.32), encoded by cofG;MA_1491.

thiazole component of thiamine diphosphate biosynthesis IV
- hydrogen sulfide + glycine + NAD(+) <-> H(+) + nicotinamide + ADP-5-ethyl-4-methylthiazole-2-carboxylate + 3 H2O in the generic compartment 1. mnxr170559 (EC 2.4.2.59), encoded by thi4;MA_2851.

Pantothenate and CoA biosynthesis
- (2S)-2-acetolactate + H(+) + NADPH <-> NADP(+) + (2R)-2,3-dihydroxy-3-methylbutanoate in the generic compartment 1. mnxr173045 (EC 1.1.1.383, 1.1.1.86), encoded by ilvC;MA_3790.

Glycine and Serine Metabolism
- (6R)-5,10-methylene-5,6,7,8-tetrahydrofolate + glycine + H2O <-> (6S)-5,6,7,8-tetrahydrofolate + L-serine in the generic compartment 1. mnxr188117 (EC 2.1.2.1), encoded by glyA;MA_3520.

Folate biosynthesis
- 5,6,7,8-tetrahydromethanopterin + ATP + L-glutamate <-> 5,6,7,8-tetrahydrosarcinapterin + H(+) + ADP + phosphate in the generic compartment 1. mnxr188191 (EC 6.3.2.33), encoded by mptN;MA_3268.

Methionine Metabolism
- (S)-S-adenosyl-L-methionine + diphosphate + phosphate <-> ATP + L-methionine + H2O in the generic compartment 1. mnxr188373 (EC 2.5.1.6), encoded by mat;MA_0216.

Folate Metabolism
- (6S)-10-formyltetrahydrofolate + H(+) <-> 5,10-methenyltetrahydrofolate + H2O in the generic compartment 1. mnxr188454 (EC 1.5.1.15, 3.5.4.9), encoded by folD;MA_3519.
- (6R)-5,10-methylene-5,6,7,8-tetrahydrofolate + NADP(+) <-> 5,10-methenyltetrahydrofolate + NADPH in the generic compartment 1. mnxr188456 (EC 1.5.1.15, 1.5.1.5), encoded by folD;MA_3519.

Purine metabolism (De novo)
- N(1)-(5-phospho-beta-D-ribosyl)glycinamide + H(+) + ADP + phosphate <-> 5-phospho-beta-D-ribosylamine + glycine + ATP in the generic compartment 1. mnxr188698 (EC 6.3.4.13), encoded by purD;MA_3309.

Vitamins & Cofactor Biosynthesis
- GTP + H(+) + (2S)-2-phospholactate <-> diphosphate + (2S)-lactyl-2-diphospho-5'-guanosine in the generic compartment 1. mnxr189700 (EC 2.7.7.68), encoded by cofC;MA_1488.

Cofactor and Prosthetic Group Biosynthesis, Pantothenate and CoA Biosynthesis
- 3'-dephospho-CoA + diphosphate <-> H(+) + (R)-4'-phosphopantetheine + ATP in the generic compartment 1. mnxr190696 (EC 2.7.7.3), encoded by coaD;MA_3546.

Glyoxylate and dicarboxylate metabolism
- D-ribulose 1,5-bisphosphate + O2 <-> 2 H(+) + 2-phosphoglycolate + (2R)-3-phosphoglycerate in the generic compartment 1. mnxr191183 (EC 4.1.1.-, 4.1.1.39), encoded by rbcL;MA_4555.

Carbon fixation in photosynthetic organisms
- D-ribulose 1,5-bisphosphate + CO2 + H2O <-> 2 H(+) + 2 (2R)-3-phosphoglycerate in the generic compartment 1. mnxr191185 (EC 4.1.1.39), encoded by rbcL;MA_4555.

Riboflavin metabolism
- CDP + FMN + H(+) <-> CTP + riboflavin in the generic compartment 1. mnxr192247 (EC 2.7.1.161), encoded by ribK;MA_0547.
- FMN + H(+) + ATP <-> FAD + diphosphate in the generic compartment 1. mnxr192639 (EC 2.7.7.2), encoded by ribL;MA_1820.

Pyruvate metabolism
- acetate + ATP <-> acetyl phosphate + ADP in the generic compartment 1. mnxr95269 (EC 2.7.2.1, 2.7.2.15, 2.7.2.2), encoded by ackA;ack;MA_3606.

Nicotinate and nicotinamide metabolism
- diphosphate + NAD(+) <-> H(+) + beta-nicotinamide D-ribonucleotide + ATP in the generic compartment 1. mnxr95841 (EC 2.7.7.1, 2.7.7.18), encoded by MA_RS19440 [MA_3731].

ROS Detoxification
- 2 H2O2 <-> O2 + 2 H2O in the generic compartment 1. mnxr96455 (EC 1.11.1.21, 1.11.1.6, 1.14.18.1), encoded by katG;MA_0972.

Nucleotide Metabolism
- NADH + H(+) + orotate <-> (S)-dihydroorotate + NAD(+) in the generic compartment 1. mnxr97424 (EC 1.3.1.14, 1.3.3.2), encoded by pyrD;MA_0583.

Nucleotides
- diphosphate + H(+) + dTMP <-> dTTP + H2O in the generic compartment 1. mnxr97809 (EC 3.6.1.-, 3.6.1.19, 3.6.1.23, 3.6.1.55, 3.6.1.8, 3.6.1.9), encoded by MA_RS03910 [MA_0748].